Lactobacillus plantarum strain 1 (Tjmoutinho/Lactobacillus): Taurine and hypotaurine metabolism
Organism: Lactiplantibacillus plantarum
3 reactions and 5 genes.
The model file names no subsystems; reactions are grouped by the subsystem or pathway that their identifiers have in BiGG, VMH, KEGG or MetaCyc, so a group may be only a fragment of its pathway.

1. ATP:acetate phosphotransferase (rxn00225_c), EC 2.7.2.1, 2.7.2.15
   ATP + Acetate ⇌ ADP + Acetylphosphate  (cytosol)
   Genes: 1590_._271_._peg_._2095 or 1590_._271_._peg_._260 or 1590_._271_._peg_._355

2. acetyl-CoA:phosphate acetyltransferase (rxn00173_c), EC 2.3.1.8
   Phosphate + Acetyl-CoA ⇌ CoA + Acetylphosphate  (cytosol)
   Genes: 1590_._271_._peg_._818

3. L-arginine:taurine amidinotransferase (rxn14301_c), EC 2.1.4.1
   L-Arginine + Taurine ⇌ Ornithine + Taurocyamine  (cytosol)
   Genes: 1590_._271_._peg_._3154

Genes: 1590_._271_._peg_._2095, 1590_._271_._peg_._260, 1590_._271_._peg_._355, 1590_._271_._peg_._3154, 1590_._271_._peg_._818